Fatty Acid Degradation in Propionibacterium acidifaciens
Subsystem of 556499.3 (emmamglass/ProbioticsAndWomensHealth), a genome-scale metabolic model of Propionibacterium acidifaciens. It holds 8 reactions and 9 genes.
The model file names no subsystems; reactions are grouped by the subsystem or pathway that their identifiers have in BiGG, VMH, KEGG or MetaCyc, so a group may be only a fragment of its pathway.
Identifiers like blo:BL1090 are KEGG genes, often of other species, which seem to stand in for this genome's matching genes.

1. primary_alcohol:NAD+ oxidoreductase, EC 1.1.1.1, 1.1.1.71
   1-Alcohol + NAD <-> RCHO + NADH + H+  (cytosol)
   Genes: blo:BL1090 or paus:NCTC13651_01146

2. Aldehyde:NAD+ oxidoreductase, EC 1.2.1.3, 1.2.1.5
   H2O + NAD + RCHO <-> Fatty acid + NADH + 2 H+  (cytosol)
   Genes: paus:NCTC13651_02003

3. Butanoyl-CoA:oxygen 2-oxidoreductase, EC 1.3.3.6, 1.3.8.1, 1.3.99.-
   Butyryl-CoA + FAD <-> Crotonyl-CoA + FADH2  (cytosol)
   Genes: fnu:FN1424 or pacd:EGX94_13025

4. Probable Enoyl-Coa Hydratase/Isomerase, EC 4.2.1.-, 4.2.1.17, 4.2.1.55
   H2O + Crotonyl-CoA <-> (S)-3-Hydroxybutyryl-CoA  (cytosol)
   Genes: dex:HWD60_13890 or pacd:EGX94_04005 or pacd:EGX94_10675

5. Lauroyl-CoA:(acceptor) 2,3-oxidoreductase, EC 1.3.3.6, 1.3.99.-, 1.3.99.13
   FADH2 + (2E)-Dodecenoyl-CoA -> Lauroyl-CoA + FAD  (cytosol)
   Genes: pacd:EGX94_13025

6. Octanoyl-CoA:oxygen 2-oxidoreductase, EC 1.3.3.6, 1.3.99.-, 1.3.99.13
   FADH2 + (2E)-Octenoyl-CoA -> Octanoyl-CoA + FAD  (cytosol)
   Genes: pacd:EGX94_13025

7. Decanoyl-CoA:(acceptor) 2,3-oxidoreductase, EC 1.3.3.6, 1.3.99.-, 1.3.99.13
   FADH2 + (2E)-Decenoyl-CoA -> Decanoyl-CoA + FAD  (cytosol)
   Genes: pacd:EGX94_13025

8. Acetyl-Coa C-Acyltransferase, Putative / 3-Ketoacyl-Coa Thiolase, Putative, EC 2.3.1.9
   2 Acetyl-CoA <-> CoA + Acetoacetyl-CoA  (cytosol)
   Genes: pacd:EGX94_06185

Genes: blo:BL1090, paus:NCTC13651_01146, fnu:FN1424, pacd:EGX94_13025, paus:NCTC13651_02003, dex:HWD60_13890, pacd:EGX94_04005, pacd:EGX94_10675, pacd:EGX94_06185